One subsystem of Gut microbiome atlas model msp_0598, a genome-scale metabolic model of Prevotella sp. CAG:1092 (metagenomic species pangenome msp_0598): 5 reactions.
The model file names no subsystems; reactions are grouped by the subsystem or pathway that their identifiers have in BiGG, VMH, KEGG or MetaCyc, so a group may be only a fragment of its pathway.

- NADH + O2 + H+ + 2-Fluorobenzoate → NAD + 2-Fluorocyclohexadiene-cis,cis-1,2-diol-1-carboxylate in the cytosol. 2-fluorobenzoate,NADH:oxygen oxidoreductase (1,2-hydroxylating) (EC 1.14.12.10), no gene assigned.
- NADH + O2 + H+ + 2-Fluorobenzoate → NAD + 6-Fluorocyclohexadiene-cis,cis-1,2-diol-1-carboxylate in the cytosol. 2-fluorobenzoate,NADH:oxygen oxidoreductase (1,2-hydroxylating) (EC 1.14.12.10), no gene assigned.
- NADH + O2 + H+ + 3-Fluorobenzoate → NAD + 3-Fluorocyclohexadiene-cis,cis-1,2-diol-1-carboxylate in the cytosol. 3-fluorobenzoate,NADH:oxygen oxidoreductase (1,2-hydroxylating) (EC 1.14.12.10), no gene assigned.
- NADH + O2 + H+ + 3-Fluorobenzoate → NAD + 5-Fluorocyclohexadiene-cis,cis-1,2-diol-1-carboxylate in the cytosol. 3-fluorobenzoate,NADH:oxygen oxidoreductase (1,2-hydroxylating) (EC 1.14.12.10), no gene assigned.
- NADH + O2 + H+ + 4-Fluorobenzoate → NAD + 4-Fluorocyclohexadiene-cis,cis-1,2-diol-1-carboxylate in the cytosol. 4-fluorobenzoate,NADH:oxygen oxidoreductase (1,2-hydroxylating) (EC 1.14.12.10), no gene assigned.

Subsystem: Fluorobenzoate degradation